One subsystem of Cupriavidus_1 (cgj-tang/MAMBO_MCMC_run), a genome-scale metabolic model of an organism or community that the file does not name: 6 reactions and 10 genes.
The model file names no subsystems; reactions are grouped by the subsystem or pathway that their identifiers have in BiGG, VMH, KEGG or MetaCyc, so a group may be only a fragment of its pathway.

1. dTTP:alpha-D-glucose-1-phosphate thymidylyltransferase, EC 2.7.7.24
   Glucose-1-phosphate + TTP <=> PPi + dTDPglucose  (cytosol_0)
   Genes: (kb|g.1152.peg.1027) or (kb|g.1152.peg.2475)

2. dTDPglucose 4,6-hydro-lyase, EC 4.2.1.46
   dTDPglucose => H2O + dTDP-4-oxo-6-deoxy-D-glucose  (cytosol_0)
   Genes: (kb|g.1152.peg.1167) or (kb|g.1152.peg.2103)

3. dTDP-4-dehydro-6-deoxy-D-glucose 3,5-epimerase, EC 5.1.3.13
   dTDP-4-oxo-6-deoxy-D-glucose <=> dTDP-4-oxo-L-rhamnose  (cytosol_0)
   Genes: (kb|g.1152.peg.2361) or (kb|g.1152.peg.1785)

4. dTDP-6-deoxy-L-mannose:NADP+ 4-oxidoreductase, EC 1.1.1.133
   NADP + dTDP-rhamnose <=> NADPH + H+ + dTDP-4-oxo-L-rhamnose  (cytosol_0)
   Genes: (kb|g.1152.peg.2214) or (kb|g.1152.peg.1771)

5. 1D-myo-Inositol 3-phosphate phosphahydrolase, EC 3.1.3.25
   H2O + Inositol 3-phosphate => Phosphate + H+ + L-Inositol  (cytosol_0)
   Genes: kb|g.1152.peg.827

6. ATP:D-glucose 6-phosphotransferase, EC 2.7.1.1, 2.7.1.2
   ATP + D-Glucose <=> ADP + D-glucose-6-phosphate  (cytosol_0)
   Genes: kb|g.1152.peg.6607

Genes: kb|g.1152.peg.1027, kb|g.1152.peg.2475, kb|g.1152.peg.827, kb|g.1152.peg.1167, kb|g.1152.peg.2103, kb|g.1152.peg.6607, kb|g.1152.peg.2361, kb|g.1152.peg.1785, kb|g.1152.peg.2214, kb|g.1152.peg.1771

Subsystem: Streptomycin biosynthesis